AGORA2 Escherichia coli 2851500: Tryptophan metabolism
Organism: Escherichia coli 2851500
18 reactions and 26 genes.

1. 5-Hydroxy-L-Tryptophan Decarboxy-Lyase (5HLTDL), EC 4.1.1.28
   5-hydroxy-L-tryptophan + H+ → CO2 + Serotonin  (cytosol)
   Genes: EC2851500_RS23345 or WP_001480897.1

2. 5-Hydroxykynurenamine Decarboxy-Lyase (5HXKYNDCL), EC 4.1.1.28
   5-hydroxykynurenine + H+ → 5-Hydroxykynurenamine + CO2  (cytosol)
   Genes: WP_001480897.1 or EC2851500_RS23345

3. Acetyl Coenzyme A C-Acetyltransferase (ACACT1r), EC 2.3.1.9
   2 Acetyl-CoA ⇌ Acetoacetyl-CoA + CoA  (cytosol)
   Genes: (EC2851500_RS13725 or WP_000438743.1 or WP_001713469.1 or EC2851500_RS22505) or (WP_000656029.1 or EC2851500_RS22505 or EC2851500_RS13725 or EC2851500_RS16595)

4. anthranilate synthase (ANS), EC 4.1.3.27
   chorismate + L-glutamine → anthranilate + L-glutamate + H+ + Pyruvate  (cytosol)
   Genes: 1116128.3.1521_2_5.peg or 1116128.3.1522_1.peg

5. anthranilate phosphoribosyltransferase (ANPRT), EC 2.4.2.18
   anthranilate + 5-Phospho-alpha-D-ribose 1-diphosphate → Diphosphate + N-(5-Phospho-D-ribosyl)anthranilate  (cytosol)
   Genes: 1116128.3.1521_2_5.peg

6. phosphoribosylanthranilate isomerase (PRAI), EC 5.3.1.24
   N-(5-Phospho-D-ribosyl)anthranilate ⇌ 1-(2-Carboxyphenylamino)-1-deoxy-D-ribulose 5-phosphate  (cytosol)
   Genes: 1116128.3.1520_9_6.peg

7. indole-3-glycerol-phosphate synthase (IGPS), EC 4.1.1.48
   1-(2-Carboxyphenylamino)-1-deoxy-D-ribulose 5-phosphate + H+ → C-(3-Indolyl)-glycerol 3-phosphate + CO2 + H2O  (cytosol)
   Genes: 1116128.3.1520_9_6.peg

8. tryptophan synthase (indoleglycerol phosphate) (TRPS1), EC 4.2.1.20
   C-(3-Indolyl)-glycerol 3-phosphate + L-serine → Glyceraldehyde 3-phosphate + H2O + L-tryptophan  (cytosol)
   Genes: 1116128.3.1518_10.peg or 1116128.3.1519_11.peg

9. (1S,2R)-1-C-(indol-3-yl)glycerol 3-phosphate (TRPS3r), EC 4.2.1.20
   C-(3-Indolyl)-glycerol 3-phosphate ⇌ Glyceraldehyde 3-phosphate + Indole  (cytosol)
   Genes: (EC2851500_RS07895 and EC2851500_RS07900) or EC2851500_RS02945

10. tryptophan synthase (indole) (TRPS2), EC 4.2.1.122, 4.2.1.20
   Indole + L-serine → H2O + L-tryptophan  (cytosol)
   Genes: (EC2851500_RS07900 and EC2851500_RS07895) or EC2851500_RS02945

11. L-Tryptophan Decarboxy-Lyase (LTDCL), EC 4.1.1.28
   H+ + L-tryptophan → CO2 + Tryptamine  (cytosol)
   Genes: EC2851500_RS23345 or WP_001480897.1

12. Tryptophan 2-monooxygenase (L_TRPCOO), EC 1.13.12.3
   O2 + L-tryptophan → CO2 + H2O + Indole-3-acetamide  (cytosol)

13. Tryptophanase (L-tryptophan) irreversible (TRPAS2i)
   H2O + L-tryptophan → Indole + Ammonium + Pyruvate  (cytosol)

14. anthranilate synthase 2 (ANS2), EC 4.1.3.27
   chorismate + Ammonium → anthranilate + H2O + H+ + Pyruvate  (cytosol)
   Genes: (EC2851500_RS07910 and EC2851500_RS07915) or (EC2851500_RS02745 or WP_000052146.1)

15. 5-(2-Formylethyl)-4,6-dihydroxypicolinate: NADP+ Oxidoreductase (FEDHPNTOR)
   5-(beta-Formylethyl)-4,6-dihydroxypicolinate + H2O + NADP+ ⇌ 5-(beta-Carboxyethyl)-4,6-dihydroxypicolinate + 2 H+ + NADPH  (cytosol)
   Genes: WP_001713463.1 or EC2851500_RS20305 or WP_000799956.1

16. 5-(2-Formylethyl)-4,6-dihydroxypicolinate: NAD+ Oxidoreductase (FEDHPOR)
   5-(beta-Formylethyl)-4,6-dihydroxypicolinate + H2O + NAD+ ⇌ 5-(beta-Carboxyethyl)-4,6-dihydroxypicolinate + 2 H+ + NADH  (cytosol)
   Genes: WP_001713463.1 or EC2851500_RS20305 or WP_000799956.1

17. Catalase (HMR_4227), EC 1.11.1.6
   2 3-hydroxyanthranilate + 4 O2 → Cinnavalininate + 2 Hydrogen peroxide + 4 H+ + 2 superoxide  (cytosol)
   Genes: EC2851500_RS10265 or EC2851500_RS23275

18. Picolinic Acid Decarboxylase (PCLAD), EC 4.1.1.45
   cis,cis-2-amino-3-(3-oxoprop-1-enyl)but-2-enedioate + H+ → 2-aminomuconate 6-semialdehyde(1-) + CO2  (cytosol)
   Genes: WP_001265681.1

Genes: EC2851500_RS23345, WP_001480897.1, EC2851500_RS13725, WP_000438743.1, WP_001713469.1, EC2851500_RS22505, WP_000656029.1, EC2851500_RS16595, 1116128.3.1521_2_5.peg, 1116128.3.1522_1.peg, EC2851500_RS07910, EC2851500_RS07915, EC2851500_RS02745, WP_000052146.1, WP_001713463.1, EC2851500_RS20305, WP_000799956.1, EC2851500_RS10265, EC2851500_RS23275, 1116128.3.1520_9_6.peg, WP_001265681.1, 1116128.3.1518_10.peg, 1116128.3.1519_11.peg, EC2851500_RS07900, EC2851500_RS07895, EC2851500_RS02945